Glycerophospholipid metabolism in an organism or community that the file does not name (part 4 of 5)
Subsystem of The Consensus Genome-Scale Metabolic Model of Yeast (hongzhonglu/digital_cell_course), a genome-scale metabolic model of an organism or community that the file does not name. It holds 572 reactions and 41 genes.

326. MLCL (1-16:0, 2-18:1, 4-16:1):PC (1-18:1, 2-18:1) acyltransferase, mitochondrial membrane, EC 2.3.1.23
   monolysocardiolipin (1-16:0, 2-18:1, 4-16:1) + phosphatidylcholine (1-18:1, 2-18:1) <=> cardiolipin (1-16:0, 2-18:1, 3-18:1, 4-16:1) + 1-acylglycerophosphocholine (18:1)  (mitochondrial membrane)
   Genes: COBRAProtein900
   Evidence: PMID 22345606

327. CL (1-16:0, 2-18:1, 3-18:1, 4-16:1) phospholipase (1-position), mitochondrial membrane, EC 3.5.1.-
   H2O + cardiolipin (1-16:0, 2-18:1, 3-18:1, 4-16:1) => H+ + palmitate + monolysocardiolipin (2-18:1, 3-18:1, 4-16:1)  (mitochondrial membrane)
   Genes: COBRAProtein348
   Evidence: PMID 22345606

328. MLCL (1-16:0, 2-18:1, 4-16:1):PC (1-16:0, 2-18:1) acyltransferase, mitochondrial membrane, EC 2.3.1.23
   monolysocardiolipin (1-16:0, 2-18:1, 4-16:1) + phosphatidylcholine (1-16:0, 2-18:1) <=> cardiolipin (1-16:0, 2-18:1, 3-18:1, 4-16:1) + 1-acylglycerophosphocholine (16:0)  (mitochondrial membrane)
   Genes: COBRAProtein900
   Evidence: PMID 22345606

329. MLCL (1-16:0, 2-18:1, 4-16:1):PC (1-16:1, 2-18:1) acyltransferase, mitochondrial membrane, EC 2.3.1.23
   monolysocardiolipin (1-16:0, 2-18:1, 4-16:1) + phosphatidylcholine (1-16:1, 2-18:1) <=> cardiolipin (1-16:0, 2-18:1, 3-18:1, 4-16:1) + 1-acylglycerophosphocholine (16:1)  (mitochondrial membrane)
   Genes: COBRAProtein900
   Evidence: PMID 22345606

330. MLCL (1-16:0, 2-18:1, 4-16:1):PC (1-18:0, 2-18:1) acyltransferase, mitochondrial membrane, EC 2.3.1.23
   monolysocardiolipin (1-16:0, 2-18:1, 4-16:1) + phosphatidylcholine (1-18:0, 2-18:1) <=> cardiolipin (1-16:0, 2-18:1, 3-18:1, 4-16:1) + 1-acylglycerophosphocholine (18:0)  (mitochondrial membrane)
   Genes: COBRAProtein900
   Evidence: PMID 22345606

331. MLCL (1-16:0, 2-18:1, 4-18:1):PC (1-18:0, 2-16:1) acyltransferase, mitochondrial membrane, EC 2.3.1.23
   monolysocardiolipin (1-16:0, 2-18:1, 4-18:1) + phosphatidylcholine (1-18:0, 2-16:1) <=> cardiolipin (1-16:0, 2-18:1, 3-16:1, 4-18:1) + 1-acylglycerophosphocholine (18:0)  (mitochondrial membrane)
   Genes: COBRAProtein900
   Evidence: PMID 22345606

332. CL (1-16:0, 2-18:1, 3-16:1, 4-18:1) phospholipase (1-position), mitochondrial membrane, EC 3.5.1.-
   H2O + cardiolipin (1-16:0, 2-18:1, 3-16:1, 4-18:1) => H+ + palmitate + monolysocardiolipin (2-18:1, 3-16:1, 4-18:1)  (mitochondrial membrane)
   Genes: COBRAProtein348
   Evidence: PMID 22345606

333. MLCL (2-18:1, 3-16:1, 4-18:1):PC (1-16:1, 2-18:1) acyltransferase, mitochondrial membrane, EC 2.3.1.23
   monolysocardiolipin (2-18:1, 3-16:1, 4-18:1) + phosphatidylcholine (1-16:1, 2-18:1) <=> 1-acylglycerophosphocholine (16:1) + cardiolipin (1-18:1, 2-18:1, 3-16:1, 4-18:1)  (mitochondrial membrane)
   Genes: COBRAProtein900
   Evidence: PMID 22345606

334. MLCL (2-18:1, 3-16:0, 4-18:1):PC (1-16:1, 2-18:1) acyltransferase, mitochondrial membrane, EC 2.3.1.23
   monolysocardiolipin (2-18:1, 3-16:0, 4-18:1) + phosphatidylcholine (1-16:1, 2-18:1) <=> 1-acylglycerophosphocholine (16:1) + cardiolipin (1-18:1, 2-18:1, 3-16:0, 4-18:1)  (mitochondrial membrane)
   Genes: COBRAProtein900
   Evidence: PMID 22345606

335. MLCL (1-16:0, 2-16:1, 4-18:1):PC (1-16:1, 2-18:1) acyltransferase, mitochondrial membrane, EC 2.3.1.23
   monolysocardiolipin (1-16:0, 2-16:1, 4-18:1) + phosphatidylcholine (1-16:1, 2-18:1) <=> 1-acylglycerophosphocholine (16:1) + cardiolipin (1-16:0, 2-16:1, 3-18:1, 4-18:1)  (mitochondrial membrane)
   Genes: COBRAProtein900
   Evidence: PMID 22345606

336. MLCL (1-16:1, 2-16:1, 4-18:1):PC (1-16:1, 2-18:1) acyltransferase, mitochondrial membrane, EC 2.3.1.23
   monolysocardiolipin (1-16:1, 2-16:1, 4-18:1) + phosphatidylcholine (1-16:1, 2-18:1) <=> 1-acylglycerophosphocholine (16:1) + cardiolipin (1-16:1, 2-16:1, 3-18:1, 4-18:1)  (mitochondrial membrane)
   Genes: COBRAProtein900
   Evidence: PMID 22345606

337. MLCL (1-18:0, 2-16:1, 4-18:1):PC (1-16:1, 2-18:1) acyltransferase, mitochondrial membrane, EC 2.3.1.23
   monolysocardiolipin (1-18:0, 2-16:1, 4-18:1) + phosphatidylcholine (1-16:1, 2-18:1) <=> 1-acylglycerophosphocholine (16:1) + cardiolipin (1-18:0, 2-16:1, 3-18:1, 4-18:1)  (mitochondrial membrane)
   Genes: COBRAProtein900
   Evidence: PMID 22345606

338. MLCL (1-18:1, 2-16:1, 4-18:1):PC (1-16:1, 2-18:1) acyltransferase, mitochondrial membrane, EC 2.3.1.23
   monolysocardiolipin (1-18:1, 2-16:1, 4-18:1) + phosphatidylcholine (1-16:1, 2-18:1) <=> 1-acylglycerophosphocholine (16:1) + cardiolipin (1-18:1, 2-16:1, 3-18:1, 4-18:1)  (mitochondrial membrane)
   Genes: COBRAProtein900
   Evidence: PMID 22345606

339. MLCL (1-16:0, 2-18:1, 4-18:1):PC (1-16:1, 2-16:1) acyltransferase, mitochondrial membrane, EC 2.3.1.23
   monolysocardiolipin (1-16:0, 2-18:1, 4-18:1) + phosphatidylcholine (1-16:1, 2-16:1) <=> cardiolipin (1-16:0, 2-18:1, 3-16:1, 4-18:1) + 1-acylglycerophosphocholine (16:1)  (mitochondrial membrane)
   Genes: COBRAProtein900
   Evidence: PMID 22345606

340. MLCL (1-16:0, 2-18:1, 4-18:1):PC (1-16:0, 2-16:1) acyltransferase, mitochondrial membrane, EC 2.3.1.23
   monolysocardiolipin (1-16:0, 2-18:1, 4-18:1) + phosphatidylcholine (1-16:0, 2-16:1) <=> cardiolipin (1-16:0, 2-18:1, 3-16:1, 4-18:1) + 1-acylglycerophosphocholine (16:0)  (mitochondrial membrane)
   Genes: COBRAProtein900
   Evidence: PMID 22345606

341. MLCL (1-16:0, 2-18:1, 4-18:1):PC (1-18:1, 2-16:1) acyltransferase, mitochondrial membrane, EC 2.3.1.23
   monolysocardiolipin (1-16:0, 2-18:1, 4-18:1) + phosphatidylcholine (1-18:1, 2-16:1) <=> cardiolipin (1-16:0, 2-18:1, 3-16:1, 4-18:1) + 1-acylglycerophosphocholine (18:1)  (mitochondrial membrane)
   Genes: COBRAProtein900
   Evidence: PMID 22345606

342. MLCL (1-16:0, 2-18:1, 4-18:1):PC (1-18:1, 2-18:1) acyltransferase, mitochondrial membrane, EC 2.3.1.23
   monolysocardiolipin (1-16:0, 2-18:1, 4-18:1) + phosphatidylcholine (1-18:1, 2-18:1) <=> 1-acylglycerophosphocholine (18:1) + cardiolipin (1-16:0, 2-18:1, 3-18:1, 4-18:1)  (mitochondrial membrane)
   Genes: COBRAProtein900
   Evidence: PMID 22345606

343. MLCL (1-16:1, 2-18:1, 4-18:1):PC (1-18:1, 2-18:1) acyltransferase, mitochondrial membrane, EC 2.3.1.23
   monolysocardiolipin (1-16:1, 2-18:1, 4-18:1) + phosphatidylcholine (1-18:1, 2-18:1) <=> 1-acylglycerophosphocholine (18:1) + cardiolipin (1-16:1, 2-18:1, 3-18:1, 4-18:1)  (mitochondrial membrane)
   Genes: COBRAProtein900
   Evidence: PMID 22345606

344. MLCL (1-16:1, 2-18:1, 4-18:1):PC (1-16:0, 2-18:1) acyltransferase, mitochondrial membrane, EC 2.3.1.23
   monolysocardiolipin (1-16:1, 2-18:1, 4-18:1) + phosphatidylcholine (1-16:0, 2-18:1) <=> 1-acylglycerophosphocholine (16:0) + cardiolipin (1-16:1, 2-18:1, 3-18:1, 4-18:1)  (mitochondrial membrane)
   Genes: COBRAProtein900
   Evidence: PMID 22345606

345. MLCL (1-16:0, 2-18:1, 4-18:1):PC (1-16:0, 2-18:1) acyltransferase, mitochondrial membrane, EC 2.3.1.23
   monolysocardiolipin (1-16:0, 2-18:1, 4-18:1) + phosphatidylcholine (1-16:0, 2-18:1) <=> 1-acylglycerophosphocholine (16:0) + cardiolipin (1-16:0, 2-18:1, 3-18:1, 4-18:1)  (mitochondrial membrane)
   Genes: COBRAProtein900
   Evidence: PMID 22345606

346. MLCL (1-16:0, 2-18:1, 4-18:1):PC (1-16:1, 2-18:1) acyltransferase, mitochondrial membrane, EC 2.3.1.23
   monolysocardiolipin (1-16:0, 2-18:1, 4-18:1) + phosphatidylcholine (1-16:1, 2-18:1) <=> 1-acylglycerophosphocholine (16:1) + cardiolipin (1-16:0, 2-18:1, 3-18:1, 4-18:1)  (mitochondrial membrane)
   Genes: COBRAProtein900
   Evidence: PMID 22345606

347. MLCL (1-16:1, 2-18:1, 4-18:1):PC (1-16:1, 2-18:1) acyltransferase, mitochondrial membrane, EC 2.3.1.23
   monolysocardiolipin (1-16:1, 2-18:1, 4-18:1) + phosphatidylcholine (1-16:1, 2-18:1) <=> 1-acylglycerophosphocholine (16:1) + cardiolipin (1-16:1, 2-18:1, 3-18:1, 4-18:1)  (mitochondrial membrane)
   Genes: COBRAProtein900
   Evidence: PMID 22345606

348. MLCL (1-16:1, 2-18:1, 4-18:1):PC (1-18:0, 2-18:1) acyltransferase, mitochondrial membrane, EC 2.3.1.23
   monolysocardiolipin (1-16:1, 2-18:1, 4-18:1) + phosphatidylcholine (1-18:0, 2-18:1) <=> 1-acylglycerophosphocholine (18:0) + cardiolipin (1-16:1, 2-18:1, 3-18:1, 4-18:1)  (mitochondrial membrane)
   Genes: COBRAProtein900
   Evidence: PMID 22345606

349. MLCL (1-16:0, 2-18:1, 4-18:1):PC (1-18:0, 2-18:1) acyltransferase, mitochondrial membrane, EC 2.3.1.23
   monolysocardiolipin (1-16:0, 2-18:1, 4-18:1) + phosphatidylcholine (1-18:0, 2-18:1) <=> 1-acylglycerophosphocholine (18:0) + cardiolipin (1-16:0, 2-18:1, 3-18:1, 4-18:1)  (mitochondrial membrane)
   Genes: COBRAProtein900
   Evidence: PMID 22345606

350. CL (1-16:0, 2-16:1, 3-16:0, 4-16:1) phospholipase (3-position), mitochondrial membrane, EC 3.5.1.-
   H2O + cardiolipin (1-16:0, 2-16:1, 3-16:0, 4-16:1) => H+ + palmitate + monolysocardiolipin (1-16:0, 2-16:1, 4-16:1)  (mitochondrial membrane)
   Genes: COBRAProtein348
   Evidence: PMID 22345606

351. CL synthase (1-16:1, 2-16:1, 3-16:0, 4-16:1), mitochondrial membrane, EC 2.7.8.41
   CDP-diacylglycerol (1-16:1, 2-16:1) + phosphatidylglycerol (1-16:0, 2-16:1) => H+ + CMP + cardiolipin (1-16:1, 2-16:1, 3-16:0, 4-16:1)  (mitochondrial membrane)
   Genes: COBRAProtein143
   Evidence: PMID 22345606

352. CL synthase (1-18:0, 2-16:1, 3-16:0, 4-16:1), mitochondrial membrane, EC 2.7.8.41
   CDP-diacylglycerol (1-18:0, 2-16:1) + phosphatidylglycerol (1-16:0, 2-16:1) => H+ + CMP + cardiolipin (1-18:0, 2-16:1, 3-16:0, 4-16:1)  (mitochondrial membrane)
   Genes: COBRAProtein143
   Evidence: PMID 22345606

353. CL (1-18:0, 2-16:1, 3-16:0, 4-16:1) phospholipase (1-position), mitochondrial membrane, EC 3.5.1.-
   H2O + cardiolipin (1-18:0, 2-16:1, 3-16:0, 4-16:1) => H+ + monolysocardiolipin (2-16:1, 3-16:0, 4-16:1) + stearate  (mitochondrial membrane)
   Genes: COBRAProtein348
   Evidence: PMID 22345606

354. CL (1-18:0, 2-16:1, 3-16:0, 4-16:1) phospholipase (3-position), mitochondrial membrane, EC 3.5.1.-
   H2O + cardiolipin (1-18:0, 2-16:1, 3-16:0, 4-16:1) => H+ + palmitate + monolysocardiolipin (1-18:0, 2-16:1, 4-16:1)  (mitochondrial membrane)
   Genes: COBRAProtein348
   Evidence: PMID 22345606

355. CL synthase (1-18:1, 2-16:1, 3-16:0, 4-16:1), mitochondrial membrane, EC 2.7.8.41
   CDP-diacylglycerol (1-18:1, 2-16:1) + phosphatidylglycerol (1-16:0, 2-16:1) => H+ + CMP + cardiolipin (1-18:1, 2-16:1, 3-16:0, 4-16:1)  (mitochondrial membrane)
   Genes: COBRAProtein143
   Evidence: PMID 22345606

356. CL synthase (1-16:0, 2-18:1, 3-16:0, 4-16:1), mitochondrial membrane, EC 2.7.8.41
   CDP-diacylglycerol (1-16:0, 2-18:1) + phosphatidylglycerol (1-16:0, 2-16:1) => H+ + CMP + cardiolipin (1-16:0, 2-18:1, 3-16:0, 4-16:1)  (mitochondrial membrane)
   Genes: COBRAProtein143
   Evidence: PMID 22345606

357. CL (1-16:0, 2-18:1, 3-16:0, 4-16:1) phospholipase (1-position), mitochondrial membrane, EC 3.5.1.-
   H2O + cardiolipin (1-16:0, 2-18:1, 3-16:0, 4-16:1) => H+ + palmitate + monolysocardiolipin (2-18:1, 3-16:0, 4-16:1)  (mitochondrial membrane)
   Genes: COBRAProtein348
   Evidence: PMID 22345606

358. CL (1-16:0, 2-18:1, 3-16:0, 4-16:1) phospholipase (3-position), mitochondrial membrane, EC 3.5.1.-
   H2O + cardiolipin (1-16:0, 2-18:1, 3-16:0, 4-16:1) => H+ + palmitate + monolysocardiolipin (1-16:0, 2-18:1, 4-16:1)  (mitochondrial membrane)
   Genes: COBRAProtein348
   Evidence: PMID 22345606

359. CL synthase (1-16:1, 2-18:1, 3-16:0, 4-16:1), mitochondrial membrane, EC 2.7.8.41
   CDP-diacylglycerol (1-16:1, 2-18:1) + phosphatidylglycerol (1-16:0, 2-16:1) => H+ + CMP + cardiolipin (1-16:1, 2-18:1, 3-16:0, 4-16:1)  (mitochondrial membrane)
   Genes: COBRAProtein143
   Evidence: PMID 22345606

360. PG phospholipase C (1-16:0, 2-16:1), mitochondrial membrane, EC 3.1.4.-
   H2O + phosphatidylglycerol (1-16:0, 2-16:1) => H+ + glycerol 3-phosphate + diglyceride (1-16:0, 2-16:1)  (mitochondrial membrane)
   Genes: COBRAProtein867
   Evidence: PMID 22345606

361. phosphatidylglycerolphosphate synthase (1-16:1, 2-16:1), mitochondrial membrane, EC 2.7.8.5
   CDP-diacylglycerol (1-16:1, 2-16:1) + glycerol 3-phosphate => H+ + CMP + 3-(3-sn-phosphatidyl)-sn-glycerol 1-phosphate (1-16:1, 2-16:1)  (mitochondrial membrane)
   Genes: COBRAProtein97
   Evidence: PMID 22345606

362. PGP phosphatase (1-16:1, 2-16:1), mitochondrial membrane, EC 3.1.3.27
   3-(3-sn-phosphatidyl)-sn-glycerol 1-phosphate (1-16:1, 2-16:1) + H2O => phosphate + phosphatidylglycerol (1-16:1, 2-16:1)  (mitochondrial membrane)
   Genes: COBRAProtein415
   Evidence: PMID 22345606

363. CL synthase (1-16:0, 2-16:1, 3-16:1, 4-16:1), mitochondrial membrane, EC 2.7.8.41
   CDP-diacylglycerol (1-16:0, 2-16:1) + phosphatidylglycerol (1-16:1, 2-16:1) => H+ + CMP + cardiolipin (1-16:0, 2-16:1, 3-16:1, 4-16:1)  (mitochondrial membrane)
   Genes: COBRAProtein143
   Evidence: PMID 22345606

364. CL synthase (1-16:1, 2-16:1, 3-16:1, 4-16:1), mitochondrial membrane, EC 2.7.8.41
   CDP-diacylglycerol (1-16:1, 2-16:1) + phosphatidylglycerol (1-16:1, 2-16:1) => H+ + CMP + cardiolipin (1-16:1, 2-16:1, 3-16:1, 4-16:1)  (mitochondrial membrane)
   Genes: COBRAProtein143
   Evidence: PMID 22345606

365. CL synthase (1-18:0, 2-16:1, 3-16:1, 4-16:1), mitochondrial membrane, EC 2.7.8.41
   CDP-diacylglycerol (1-18:0, 2-16:1) + phosphatidylglycerol (1-16:1, 2-16:1) => H+ + CMP + cardiolipin (1-18:0, 2-16:1, 3-16:1, 4-16:1)  (mitochondrial membrane)
   Genes: COBRAProtein143
   Evidence: PMID 22345606

366. CL synthase (1-18:1, 2-16:1, 3-16:1, 4-16:1), mitochondrial membrane, EC 2.7.8.41
   CDP-diacylglycerol (1-18:1, 2-16:1) + phosphatidylglycerol (1-16:1, 2-16:1) => H+ + CMP + cardiolipin (1-18:1, 2-16:1, 3-16:1, 4-16:1)  (mitochondrial membrane)
   Genes: COBRAProtein143
   Evidence: PMID 22345606

367. CL synthase (1-16:0, 2-18:1, 3-16:1, 4-16:1), mitochondrial membrane, EC 2.7.8.41
   CDP-diacylglycerol (1-16:0, 2-18:1) + phosphatidylglycerol (1-16:1, 2-16:1) => H+ + CMP + cardiolipin (1-16:0, 2-18:1, 3-16:1, 4-16:1)  (mitochondrial membrane)
   Genes: COBRAProtein143
   Evidence: PMID 22345606

368. CL synthase (1-16:1, 2-18:1, 3-16:1, 4-16:1), mitochondrial membrane, EC 2.7.8.41
   CDP-diacylglycerol (1-16:1, 2-18:1) + phosphatidylglycerol (1-16:1, 2-16:1) => H+ + CMP + cardiolipin (1-16:1, 2-18:1, 3-16:1, 4-16:1)  (mitochondrial membrane)
   Genes: COBRAProtein143
   Evidence: PMID 22345606

369. PG phospholipase C (1-16:1, 2-16:1), mitochondrial membrane, EC 3.1.4.-
   H2O + phosphatidylglycerol (1-16:1, 2-16:1) => H+ + glycerol 3-phosphate + diglyceride (1-16:1, 2-16:1)  (mitochondrial membrane)
   Genes: COBRAProtein867
   Evidence: PMID 22345606

370. phosphatidylglycerolphosphate synthase (1-18:0, 2-16:1), mitochondrial membrane, EC 2.7.8.5
   CDP-diacylglycerol (1-18:0, 2-16:1) + glycerol 3-phosphate => H+ + CMP + 3-(3-sn-phosphatidyl)-sn-glycerol 1-phosphate (1-18:0, 2-16:1)  (mitochondrial membrane)
   Genes: COBRAProtein97
   Evidence: PMID 22345606

371. PGP phosphatase (1-18:0, 2-16:1), mitochondrial membrane, EC 3.1.3.27
   3-(3-sn-phosphatidyl)-sn-glycerol 1-phosphate (1-18:0, 2-16:1) + H2O => phosphate + phosphatidylglycerol (1-18:0, 2-16:1)  (mitochondrial membrane)
   Genes: COBRAProtein415
   Evidence: PMID 22345606

372. CL synthase (1-16:0, 2-16:1, 3-18:0, 4-16:1), mitochondrial membrane, EC 2.7.8.41
   CDP-diacylglycerol (1-16:0, 2-16:1) + phosphatidylglycerol (1-18:0, 2-16:1) => H+ + CMP + cardiolipin (1-16:0, 2-16:1, 3-18:0, 4-16:1)  (mitochondrial membrane)
   Genes: COBRAProtein143
   Evidence: PMID 22345606

373. CL (1-16:0, 2-16:1, 3-18:0, 4-16:1) phospholipase (1-position), mitochondrial membrane, EC 3.5.1.-
   H2O + cardiolipin (1-16:0, 2-16:1, 3-18:0, 4-16:1) => H+ + palmitate + monolysocardiolipin (2-16:1, 3-18:0, 4-16:1)  (mitochondrial membrane)
   Genes: COBRAProtein348
   Evidence: PMID 22345606

374. CL (1-16:0, 2-16:1, 3-18:0, 4-16:1) phospholipase (3-position), mitochondrial membrane, EC 3.5.1.-
   H2O + cardiolipin (1-16:0, 2-16:1, 3-18:0, 4-16:1) => H+ + stearate + monolysocardiolipin (1-16:0, 2-16:1, 4-16:1)  (mitochondrial membrane)
   Genes: COBRAProtein348
   Evidence: PMID 22345606

375. CL synthase (1-16:1, 2-16:1, 3-18:0, 4-16:1), mitochondrial membrane, EC 2.7.8.41
   CDP-diacylglycerol (1-16:1, 2-16:1) + phosphatidylglycerol (1-18:0, 2-16:1) => H+ + CMP + cardiolipin (1-16:1, 2-16:1, 3-18:0, 4-16:1)  (mitochondrial membrane)
   Genes: COBRAProtein143
   Evidence: PMID 22345606

376. CL synthase (1-18:0, 2-16:1, 3-18:0, 4-16:1), mitochondrial membrane, EC 2.7.8.41
   CDP-diacylglycerol (1-18:0, 2-16:1) + phosphatidylglycerol (1-18:0, 2-16:1) => H+ + CMP + cardiolipin (1-18:0, 2-16:1, 3-18:0, 4-16:1)  (mitochondrial membrane)
   Genes: COBRAProtein143
   Evidence: PMID 22345606

377. CL (1-18:0, 2-16:1, 3-18:0, 4-16:1) phospholipase (1-position), mitochondrial membrane, EC 3.5.1.-
   H2O + cardiolipin (1-18:0, 2-16:1, 3-18:0, 4-16:1) => H+ + monolysocardiolipin (2-16:1, 3-18:0, 4-16:1) + stearate  (mitochondrial membrane)
   Genes: COBRAProtein348
   Evidence: PMID 22345606

378. CL (1-18:0, 2-16:1, 3-18:0, 4-16:1) phospholipase (3-position), mitochondrial membrane, EC 3.5.1.-
   H2O + cardiolipin (1-18:0, 2-16:1, 3-18:0, 4-16:1) => H+ + stearate + monolysocardiolipin (1-18:0, 2-16:1, 4-16:1)  (mitochondrial membrane)
   Genes: COBRAProtein348
   Evidence: PMID 22345606

379. CL synthase (1-18:1, 2-16:1, 3-18:0, 4-16:1), mitochondrial membrane, EC 2.7.8.41
   CDP-diacylglycerol (1-18:1, 2-16:1) + phosphatidylglycerol (1-18:0, 2-16:1) => H+ + CMP + cardiolipin (1-18:1, 2-16:1, 3-18:0, 4-16:1)  (mitochondrial membrane)
   Genes: COBRAProtein143
   Evidence: PMID 22345606

380. CL synthase (1-16:0, 2-18:1, 3-18:0, 4-16:1), mitochondrial membrane, EC 2.7.8.41
   CDP-diacylglycerol (1-16:0, 2-18:1) + phosphatidylglycerol (1-18:0, 2-16:1) => H+ + CMP + cardiolipin (1-16:0, 2-18:1, 3-18:0, 4-16:1)  (mitochondrial membrane)
   Genes: COBRAProtein143
   Evidence: PMID 22345606

381. CL (1-16:0, 2-18:1, 3-18:0, 4-16:1) phospholipase (1-position), mitochondrial membrane, EC 3.5.1.-
   H2O + cardiolipin (1-16:0, 2-18:1, 3-18:0, 4-16:1) => H+ + palmitate + monolysocardiolipin (2-18:1, 3-18:0, 4-16:1)  (mitochondrial membrane)
   Genes: COBRAProtein348
   Evidence: PMID 22345606

382. CL (1-16:0, 2-18:1, 3-18:0, 4-16:1) phospholipase (3-position), mitochondrial membrane, EC 3.5.1.-
   H2O + cardiolipin (1-16:0, 2-18:1, 3-18:0, 4-16:1) => H+ + stearate + monolysocardiolipin (1-16:0, 2-18:1, 4-16:1)  (mitochondrial membrane)
   Genes: COBRAProtein348
   Evidence: PMID 22345606

383. CL synthase (1-16:1, 2-18:1, 3-18:0, 4-16:1), mitochondrial membrane, EC 2.7.8.41
   CDP-diacylglycerol (1-16:1, 2-18:1) + phosphatidylglycerol (1-18:0, 2-16:1) => H+ + CMP + cardiolipin (1-16:1, 2-18:1, 3-18:0, 4-16:1)  (mitochondrial membrane)
   Genes: COBRAProtein143
   Evidence: PMID 22345606

384. PG phospholipase C (1-18:0, 2-16:1), mitochondrial membrane, EC 3.1.4.-
   H2O + phosphatidylglycerol (1-18:0, 2-16:1) => H+ + glycerol 3-phosphate + diglyceride (1-18:0, 2-16:1)  (mitochondrial membrane)
   Genes: COBRAProtein867
   Evidence: PMID 22345606

385. phosphatidylglycerolphosphate synthase (1-18:1, 2-16:1), mitochondrial membrane, EC 2.7.8.5
   CDP-diacylglycerol (1-18:1, 2-16:1) + glycerol 3-phosphate => H+ + CMP + 3-(3-sn-phosphatidyl)-sn-glycerol 1-phosphate (1-18:1, 2-16:1)  (mitochondrial membrane)
   Genes: COBRAProtein97
   Evidence: PMID 22345606

386. PGP phosphatase (1-18:1, 2-16:1), mitochondrial membrane, EC 3.1.3.27
   3-(3-sn-phosphatidyl)-sn-glycerol 1-phosphate (1-18:1, 2-16:1) + H2O => phosphate + phosphatidylglycerol (1-18:1, 2-16:1)  (mitochondrial membrane)
   Genes: COBRAProtein415
   Evidence: PMID 22345606

387. CL synthase (1-16:0, 2-16:1, 3-18:1, 4-16:1), mitochondrial membrane, EC 2.7.8.41
   CDP-diacylglycerol (1-16:0, 2-16:1) + phosphatidylglycerol (1-18:1, 2-16:1) => H+ + CMP + cardiolipin (1-16:0, 2-16:1, 3-18:1, 4-16:1)  (mitochondrial membrane)
   Genes: COBRAProtein143
   Evidence: PMID 22345606

388. CL synthase (1-16:1, 2-16:1, 3-18:1, 4-16:1), mitochondrial membrane, EC 2.7.8.41
   CDP-diacylglycerol (1-16:1, 2-16:1) + phosphatidylglycerol (1-18:1, 2-16:1) => H+ + CMP + cardiolipin (1-16:1, 2-16:1, 3-18:1, 4-16:1)  (mitochondrial membrane)
   Genes: COBRAProtein143
   Evidence: PMID 22345606

389. CL synthase (1-18:0, 2-16:1, 3-18:1, 4-16:1), mitochondrial membrane, EC 2.7.8.41
   CDP-diacylglycerol (1-18:0, 2-16:1) + phosphatidylglycerol (1-18:1, 2-16:1) => H+ + CMP + cardiolipin (1-18:0, 2-16:1, 3-18:1, 4-16:1)  (mitochondrial membrane)
   Genes: COBRAProtein143
   Evidence: PMID 22345606

390. CL synthase (1-18:1, 2-16:1, 3-18:1, 4-16:1), mitochondrial membrane, EC 2.7.8.41
   CDP-diacylglycerol (1-18:1, 2-16:1) + phosphatidylglycerol (1-18:1, 2-16:1) => H+ + CMP + cardiolipin (1-18:1, 2-16:1, 3-18:1, 4-16:1)  (mitochondrial membrane)
   Genes: COBRAProtein143
   Evidence: PMID 22345606

391. CL synthase (1-16:0, 2-18:1, 3-18:1, 4-16:1), mitochondrial membrane, EC 2.7.8.41
   CDP-diacylglycerol (1-16:0, 2-18:1) + phosphatidylglycerol (1-18:1, 2-16:1) => H+ + CMP + cardiolipin (1-16:0, 2-18:1, 3-18:1, 4-16:1)  (mitochondrial membrane)
   Genes: COBRAProtein143
   Evidence: PMID 22345606

392. CL synthase (1-16:1, 2-18:1, 3-18:1, 4-16:1), mitochondrial membrane, EC 2.7.8.41
   CDP-diacylglycerol (1-16:1, 2-18:1) + phosphatidylglycerol (1-18:1, 2-16:1) => H+ + CMP + cardiolipin (1-16:1, 2-18:1, 3-18:1, 4-16:1)  (mitochondrial membrane)
   Genes: COBRAProtein143
   Evidence: PMID 22345606

393. PG phospholipase C (1-18:1, 2-16:1), mitochondrial membrane, EC 3.1.4.-
   H2O + phosphatidylglycerol (1-18:1, 2-16:1) => H+ + glycerol 3-phosphate + diglyceride (1-18:1, 2-16:1)  (mitochondrial membrane)
   Genes: COBRAProtein867
   Evidence: PMID 22345606

394. phosphatidylglycerolphosphate synthase (1-16:0, 2-18:1), mitochondrial membrane, EC 2.7.8.5
   CDP-diacylglycerol (1-16:0, 2-18:1) + glycerol 3-phosphate => H+ + CMP + 3-(3-sn-phosphatidyl)-sn-glycerol 1-phosphate (1-16:0, 2-18:1)  (mitochondrial membrane)
   Genes: COBRAProtein97
   Evidence: PMID 22345606

395. PGP phosphatase (1-16:0, 2-18:1), mitochondrial membrane, EC 3.1.3.27
   3-(3-sn-phosphatidyl)-sn-glycerol 1-phosphate (1-16:0, 2-18:1) + H2O => phosphate + phosphatidylglycerol (1-16:0, 2-18:1)  (mitochondrial membrane)
   Genes: COBRAProtein415
   Evidence: PMID 22345606

396. CL synthase (1-16:0, 2-16:1, 3-16:0, 4-18:1), mitochondrial membrane, EC 2.7.8.41
   CDP-diacylglycerol (1-16:0, 2-16:1) + phosphatidylglycerol (1-16:0, 2-18:1) => H+ + CMP + cardiolipin (1-16:0, 2-16:1, 3-16:0, 4-18:1)  (mitochondrial membrane)
   Genes: COBRAProtein143
   Evidence: PMID 22345606

397. CL (1-16:0, 2-16:1, 3-16:0, 4-18:1) phospholipase (1-position), mitochondrial membrane, EC 3.5.1.-
   H2O + cardiolipin (1-16:0, 2-16:1, 3-16:0, 4-18:1) => H+ + palmitate + monolysocardiolipin (2-16:1, 3-16:0, 4-18:1)  (mitochondrial membrane)
   Genes: COBRAProtein348
   Evidence: PMID 22345606

398. CL (1-16:0, 2-16:1, 3-16:0, 4-18:1) phospholipase (3-position), mitochondrial membrane, EC 3.5.1.-
   H2O + cardiolipin (1-16:0, 2-16:1, 3-16:0, 4-18:1) => H+ + palmitate + monolysocardiolipin (1-16:0, 2-16:1, 4-18:1)  (mitochondrial membrane)
   Genes: COBRAProtein348
   Evidence: PMID 22345606

399. CL synthase (1-16:1, 2-16:1, 3-16:0, 4-18:1), mitochondrial membrane, EC 2.7.8.41
   CDP-diacylglycerol (1-16:1, 2-16:1) + phosphatidylglycerol (1-16:0, 2-18:1) => H+ + CMP + cardiolipin (1-16:1, 2-16:1, 3-16:0, 4-18:1)  (mitochondrial membrane)
   Genes: COBRAProtein143
   Evidence: PMID 22345606

400. CL synthase (1-18:0, 2-16:1, 3-16:0, 4-18:1), mitochondrial membrane, EC 2.7.8.41
   CDP-diacylglycerol (1-18:0, 2-16:1) + phosphatidylglycerol (1-16:0, 2-18:1) => H+ + CMP + cardiolipin (1-18:0, 2-16:1, 3-16:0, 4-18:1)  (mitochondrial membrane)
   Genes: COBRAProtein143
   Evidence: PMID 22345606

401. CL (1-18:0, 2-16:1, 3-16:0, 4-18:1) phospholipase (1-position), mitochondrial membrane, EC 3.5.1.-
   H2O + cardiolipin (1-18:0, 2-16:1, 3-16:0, 4-18:1) => H+ + monolysocardiolipin (2-16:1, 3-16:0, 4-18:1) + stearate  (mitochondrial membrane)
   Genes: COBRAProtein348
   Evidence: PMID 22345606

402. CL (1-18:0, 2-16:1, 3-16:0, 4-18:1) phospholipase (3-position), mitochondrial membrane, EC 3.5.1.-
   H2O + cardiolipin (1-18:0, 2-16:1, 3-16:0, 4-18:1) => H+ + palmitate + monolysocardiolipin (1-18:0, 2-16:1, 4-18:1)  (mitochondrial membrane)
   Genes: COBRAProtein348
   Evidence: PMID 22345606

403. CL synthase (1-18:1, 2-16:1, 3-16:0, 4-18:1), mitochondrial membrane, EC 2.7.8.41
   CDP-diacylglycerol (1-18:1, 2-16:1) + phosphatidylglycerol (1-16:0, 2-18:1) => H+ + CMP + cardiolipin (1-18:1, 2-16:1, 3-16:0, 4-18:1)  (mitochondrial membrane)
   Genes: COBRAProtein143
   Evidence: PMID 22345606

404. CL synthase (1-16:0, 2-18:1, 3-16:0, 4-18:1), mitochondrial membrane, EC 2.7.8.41
   CDP-diacylglycerol (1-16:0, 2-18:1) + phosphatidylglycerol (1-16:0, 2-18:1) => H+ + CMP + cardiolipin (1-16:0, 2-18:1, 3-16:0, 4-18:1)  (mitochondrial membrane)
   Genes: COBRAProtein143
   Evidence: PMID 22345606

405. CL (1-16:0, 2-18:1, 3-16:0, 4-18:1) phospholipase (1-position), mitochondrial membrane, EC 3.5.1.-
   H2O + cardiolipin (1-16:0, 2-18:1, 3-16:0, 4-18:1) => H+ + palmitate + monolysocardiolipin (2-18:1, 3-16:0, 4-18:1)  (mitochondrial membrane)
   Genes: COBRAProtein348
   Evidence: PMID 22345606

406. CL (1-16:0, 2-18:1, 3-16:0, 4-18:1) phospholipase (3-position), mitochondrial membrane, EC 3.5.1.-
   H2O + cardiolipin (1-16:0, 2-18:1, 3-16:0, 4-18:1) => H+ + palmitate + monolysocardiolipin (1-16:0, 2-18:1, 4-18:1)  (mitochondrial membrane)
   Genes: COBRAProtein348
   Evidence: PMID 22345606

407. CL synthase (1-16:1, 2-18:1, 3-16:0, 4-18:1), mitochondrial membrane, EC 2.7.8.41
   CDP-diacylglycerol (1-16:1, 2-18:1) + phosphatidylglycerol (1-16:0, 2-18:1) => H+ + CMP + cardiolipin (1-16:1, 2-18:1, 3-16:0, 4-18:1)  (mitochondrial membrane)
   Genes: COBRAProtein143
   Evidence: PMID 22345606

408. PG phospholipase C (1-16:0, 2-18:1), mitochondrial membrane, EC 3.1.4.-
   H2O + phosphatidylglycerol (1-16:0, 2-18:1) => H+ + glycerol 3-phosphate + diglyceride (1-16:0, 2-18:1)  (mitochondrial membrane)
   Genes: COBRAProtein867
   Evidence: PMID 22345606

409. phosphatidylglycerolphosphate synthase (1-16:1, 2-18:1), mitochondrial membrane, EC 2.7.8.5
   CDP-diacylglycerol (1-16:1, 2-18:1) + glycerol 3-phosphate => H+ + CMP + 3-(3-sn-phosphatidyl)-sn-glycerol 1-phosphate (1-16:1, 2-18:1)  (mitochondrial membrane)
   Genes: COBRAProtein97
   Evidence: PMID 22345606

410. PGP phosphatase (1-16:1, 2-18:1), mitochondrial membrane, EC 3.1.3.27
   3-(3-sn-phosphatidyl)-sn-glycerol 1-phosphate (1-16:1, 2-18:1) + H2O => phosphate + phosphatidylglycerol (1-16:1, 2-18:1)  (mitochondrial membrane)
   Genes: COBRAProtein415
   Evidence: PMID 22345606

411. CL synthase (1-16:0, 2-16:1, 3-16:1, 4-18:1), mitochondrial membrane, EC 2.7.8.41
   CDP-diacylglycerol (1-16:0, 2-16:1) + phosphatidylglycerol (1-16:1, 2-18:1) => H+ + CMP + cardiolipin (1-16:0, 2-16:1, 3-16:1, 4-18:1)  (mitochondrial membrane)
   Genes: COBRAProtein143
   Evidence: PMID 22345606

412. CL synthase (1-16:1, 2-16:1, 3-16:1, 4-18:1), mitochondrial membrane, EC 2.7.8.41
   CDP-diacylglycerol (1-16:1, 2-16:1) + phosphatidylglycerol (1-16:1, 2-18:1) => H+ + CMP + cardiolipin (1-16:1, 2-16:1, 3-16:1, 4-18:1)  (mitochondrial membrane)
   Genes: COBRAProtein143
   Evidence: PMID 22345606

413. CL synthase (1-18:0, 2-16:1, 3-16:1, 4-18:1), mitochondrial membrane, EC 2.7.8.41
   CDP-diacylglycerol (1-18:0, 2-16:1) + phosphatidylglycerol (1-16:1, 2-18:1) => H+ + CMP + cardiolipin (1-18:0, 2-16:1, 3-16:1, 4-18:1)  (mitochondrial membrane)
   Genes: COBRAProtein143
   Evidence: PMID 22345606

414. CL synthase (1-18:1, 2-16:1, 3-16:1, 4-18:1), mitochondrial membrane, EC 2.7.8.41
   CDP-diacylglycerol (1-18:1, 2-16:1) + phosphatidylglycerol (1-16:1, 2-18:1) => H+ + CMP + cardiolipin (1-18:1, 2-16:1, 3-16:1, 4-18:1)  (mitochondrial membrane)
   Genes: COBRAProtein143
   Evidence: PMID 22345606

415. CL synthase (1-16:0, 2-18:1, 3-16:1, 4-18:1), mitochondrial membrane, EC 2.7.8.41
   CDP-diacylglycerol (1-16:0, 2-18:1) + phosphatidylglycerol (1-16:1, 2-18:1) => H+ + CMP + cardiolipin (1-16:0, 2-18:1, 3-16:1, 4-18:1)  (mitochondrial membrane)
   Genes: COBRAProtein143
   Evidence: PMID 22345606

416. CL synthase (1-16:1, 2-18:1, 3-16:1, 4-18:1), mitochondrial membrane, EC 2.7.8.41
   CDP-diacylglycerol (1-16:1, 2-18:1) + phosphatidylglycerol (1-16:1, 2-18:1) => H+ + CMP + cardiolipin (1-16:1, 2-18:1, 3-16:1, 4-18:1)  (mitochondrial membrane)
   Genes: COBRAProtein143
   Evidence: PMID 22345606

417. PG phospholipase C (1-16:1, 2-18:1), mitochondrial membrane, EC 3.1.4.-
   H2O + phosphatidylglycerol (1-16:1, 2-18:1) => H+ + glycerol 3-phosphate + diglyceride (1-16:1, 2-18:1)  (mitochondrial membrane)
   Genes: COBRAProtein867
   Evidence: PMID 22345606

418. CDP-diacylglycerol synthase (1-16:1, 2-16:1), mitochondrial membrane, EC 2.7.7.41
   CTP + H+ + phosphatidate (1-16:1, 2-16:1) <=> diphosphate + CDP-diacylglycerol (1-16:1, 2-16:1)  (mitochondrial membrane)
   Genes: COBRAProtein43
   Evidence: PMID 22345606

419. CDP-diacylglycerol synthase (1-18:0, 2-16:1), mitochondrial membrane, EC 2.7.7.41
   CTP + H+ + phosphatidate (1-18:0, 2-16:1) <=> diphosphate + CDP-diacylglycerol (1-18:0, 2-16:1)  (mitochondrial membrane)
   Genes: COBRAProtein43
   Evidence: PMID 22345606

420. CDP-diacylglycerol synthase (1-18:1, 2-16:1), mitochondrial membrane, EC 2.7.7.41
   CTP + H+ + phosphatidate (1-18:1, 2-16:1) <=> diphosphate + CDP-diacylglycerol (1-18:1, 2-16:1)  (mitochondrial membrane)
   Genes: COBRAProtein43
   Evidence: PMID 22345606

421. CDP-diacylglycerol synthase (1-16:0, 2-18:1), mitochondrial membrane, EC 2.7.7.41
   CTP + H+ + phosphatidate (1-16:0, 2-18:1) <=> diphosphate + CDP-diacylglycerol (1-16:0, 2-18:1)  (mitochondrial membrane)
   Genes: COBRAProtein43
   Evidence: PMID 22345606

422. CDP-diacylglycerol synthase (1-16:1, 2-18:1), mitochondrial membrane, EC 2.7.7.41
   CTP + H+ + phosphatidate (1-16:1, 2-18:1) <=> diphosphate + CDP-diacylglycerol (1-16:1, 2-18:1)  (mitochondrial membrane)
   Genes: COBRAProtein43
   Evidence: PMID 22345606

423. PS decarboxylase (1-16:0, 2-16:1), mitochondrial membrane, EC 4.1.1.65
   H+ + phosphatidyl-L-serine (1-16:0, 2-16:1) => CO2 + phosphatidylethanolamine (1-16:0, 2-16:1)  (mitochondrial membrane)
   Genes: COBRAProtein732
   Evidence: PMID 22345606

424. PS decarboxylase (1-16:1, 2-16:1), mitochondrial membrane, EC 4.1.1.65
   H+ + phosphatidyl-L-serine (1-16:1, 2-16:1) => CO2 + phosphatidylethanolamine (1-16:1, 2-16:1)  (mitochondrial membrane)
   Genes: COBRAProtein732
   Evidence: PMID 22345606

425. PS decarboxylase (1-18:0, 2-16:1), mitochondrial membrane, EC 4.1.1.65
   H+ + phosphatidyl-L-serine (1-18:0, 2-16:1) => CO2 + phosphatidylethanolamine (1-18:0, 2-16:1)  (mitochondrial membrane)
   Genes: COBRAProtein732
   Evidence: PMID 22345606

426. PS decarboxylase (1-18:1, 2-16:1), mitochondrial membrane, EC 4.1.1.65
   H+ + phosphatidyl-L-serine (1-18:1, 2-16:1) => CO2 + phosphatidylethanolamine (1-18:1, 2-16:1)  (mitochondrial membrane)
   Genes: COBRAProtein732
   Evidence: PMID 22345606

427. PS decarboxylase (1-16:0, 2-18:1), mitochondrial membrane, EC 4.1.1.65
   H+ + phosphatidyl-L-serine (1-16:0, 2-18:1) => CO2 + phosphatidylethanolamine (1-16:0, 2-18:1)  (mitochondrial membrane)
   Genes: COBRAProtein732
   Evidence: PMID 22345606

428. PS decarboxylase (1-16:1, 2-18:1), mitochondrial membrane, EC 4.1.1.65
   H+ + phosphatidyl-L-serine (1-16:1, 2-18:1) => CO2 + phosphatidylethanolamine (1-16:1, 2-18:1)  (mitochondrial membrane)
   Genes: COBRAProtein732
   Evidence: PMID 22345606

429. PS decarboxylase (1-18:0, 2-18:1), mitochondrial membrane, EC 4.1.1.65
   H+ + phosphatidyl-L-serine (1-18:0, 2-18:1) => CO2 + phosphatidylethanolamine (1-18:0, 2-18:1)  (mitochondrial membrane)
   Genes: COBRAProtein732
   Evidence: PMID 22345606

430. PS decarboxylase (1-18:1, 2-18:1), mitochondrial membrane, EC 4.1.1.65
   H+ + phosphatidyl-L-serine (1-18:1, 2-18:1) => CO2 + phosphatidylethanolamine (1-18:1, 2-18:1)  (mitochondrial membrane)
   Genes: COBRAProtein732
   Evidence: PMID 22345606

431. PS decarboxylase (1-16:0, 2-16:1), Golgi membrane, EC 4.1.1.65
   phosphatidyl-L-serine (1-16:0, 2-16:1) + H+ => CO2 + phosphatidylethanolamine (1-16:0, 2-16:1)  (Golgi membrane)
   Genes: COBRAProtein355
   Evidence: PMID 22345606

432. PS decarboxylase (1-16:1, 2-16:1), Golgi membrane, EC 4.1.1.65
   H+ + phosphatidyl-L-serine (1-16:1, 2-16:1) => CO2 + phosphatidylethanolamine (1-16:1, 2-16:1)  (Golgi membrane)
   Genes: COBRAProtein355
   Evidence: PMID 22345606

433. PS decarboxylase (1-18:0, 2-16:1), Golgi membrane, EC 4.1.1.65
   H+ + phosphatidyl-L-serine (1-18:0, 2-16:1) => CO2 + phosphatidylethanolamine (1-18:0, 2-16:1)  (Golgi membrane)
   Genes: COBRAProtein355
   Evidence: PMID 22345606

434. PS decarboxylase (1-18:1, 2-16:1), Golgi membrane, EC 4.1.1.65
   H+ + phosphatidyl-L-serine (1-18:1, 2-16:1) => CO2 + phosphatidylethanolamine (1-18:1, 2-16:1)  (Golgi membrane)
   Genes: COBRAProtein355
   Evidence: PMID 22345606

435. PS decarboxylase (1-16:0, 2-18:1), Golgi membrane, EC 4.1.1.65
   H+ + phosphatidyl-L-serine (1-16:0, 2-18:1) => CO2 + phosphatidylethanolamine (1-16:0, 2-18:1)  (Golgi membrane)
   Genes: COBRAProtein355
   Evidence: PMID 22345606

436. PS decarboxylase (1-16:1, 2-18:1), Golgi membrane, EC 4.1.1.65
   H+ + phosphatidyl-L-serine (1-16:1, 2-18:1) => CO2 + phosphatidylethanolamine (1-16:1, 2-18:1)  (Golgi membrane)
   Genes: COBRAProtein355
   Evidence: PMID 22345606

437. PS decarboxylase (1-18:0, 2-18:1), Golgi membrane, EC 4.1.1.65
   H+ + phosphatidyl-L-serine (1-18:0, 2-18:1) => CO2 + phosphatidylethanolamine (1-18:0, 2-18:1)  (Golgi membrane)
   Genes: COBRAProtein355
   Evidence: PMID 22345606

438. PS decarboxylase (1-18:1, 2-18:1), Golgi membrane, EC 4.1.1.65
   H+ + phosphatidyl-L-serine (1-18:1, 2-18:1) => CO2 + phosphatidylethanolamine (1-18:1, 2-18:1)  (Golgi membrane)
   Genes: COBRAProtein355
   Evidence: PMID 22345606

439. PS decarboxylase (1-16:0, 2-16:1), vacuolar membrane, EC 4.1.1.65
   phosphatidyl-L-serine (1-16:0, 2-16:1) + H+ => CO2 + phosphatidylethanolamine (1-16:0, 2-16:1)  (vacuolar membrane)
   Genes: COBRAProtein355
   Evidence: PMID 22345606

440. PS decarboxylase (1-16:1, 2-16:1), vacuolar membrane, EC 4.1.1.65
   H+ + phosphatidyl-L-serine (1-16:1, 2-16:1) => CO2 + phosphatidylethanolamine (1-16:1, 2-16:1)  (vacuolar membrane)
   Genes: COBRAProtein355
   Evidence: PMID 22345606